AraGEM2010_day_night_copy (LucianaMartins26/DielModels): Reactions with no subsystem (part 16 of 17)
Organism: Arabidopsis thaliana
2916 reactions and 1378 genes.

2553. COX10 (CYTOCHROME C OXIDASE 10); prenyltransferase
   Heme Night => Heme O Night  (cytosol Night)

2554. COX15 (CYTOCHROME C OXIDASE 15)  [SP:Q9FKT8_ARATH]
   Heme O Night => Heme A Night  (cytosol Night)

2555. copper amine oxidase, putative
   N-Methylputrescine Night + Oxygen_c Night => 1-Methylpyrrolinium Night + H2O2 Night + NH3_c Night  (cytosol Night)

2556. monooxygenase family protein
   2-Hexaprenyl-6-methoxyphenol Night + Oxygen_c Night => 2-Hexaprenyl-6-methoxy-1,4-benzoquinone Night + H2O_c Night  (cytosol Night)

2557. UbiE/COQ5 methyltransferase family
   2-Hexaprenyl-6-methoxy-1,4-benzoquinone Night + S-Adenosyl-L-methionine Night => 2-Hexaprenyl-3-methyl-6-methoxy-1,4-benzoquinone Night + S-Adenosyl-L-homocysteine Night  (cytosol Night)

2558. omega-3 fatty acid desaturase, chloroplast (FAD7) (FADD)
   1,1,1-Trichloro-2,2-bis(4-chlorophenyl)ethane Night + Oxygen_c Night => cis-2,3-Dihydrodiol 1,1,1-Trichloro-2,2-bis(4'-chlorophenyl)ethane Night  (cytosol Night)

2559. 3-oxoacyl-[acyl-carrier-protein] synthase III, chloroplast / beta-ketoacyl-ACP synthase III / 3-ketoacyl-acyl carrier protein synthase III (KAS III)
   Dodecanoyl-[acyl-carrier protein] Night + Malonyl-[acyl-carrier protein] Night => 3-Oxotetradecanoyl-[acp] Night + CO2_c Night  (cytosol Night)

2560. 3-oxoacyl-[acyl-carrier-protein] synthase III, chloroplast / beta-ketoacyl-ACP synthase III / 3-ketoacyl-acyl carrier protein synthase III (KAS III)
   Butyryl-[acp] Night + Malonyl-[acyl-carrier protein] Night => 3-Oxohexanoyl-[acp] Night + CO2_c Night  (cytosol Night)

2561. 3-oxoacyl-[acyl-carrier-protein] synthase III, chloroplast / beta-ketoacyl-ACP synthase III / 3-ketoacyl-acyl carrier protein synthase III (KAS III)
   Hexanoyl-[acp] Night + Malonyl-[acyl-carrier protein] Night => 3-Oxooctanoyl-[acp] Night + CO2_c Night  (cytosol Night)

2562. 3-oxoacyl-[acyl-carrier-protein] synthase III, chloroplast / beta-ketoacyl-ACP synthase III / 3-ketoacyl-acyl carrier protein synthase III (KAS III)
   Malonyl-[acyl-carrier protein] Night + Octanoyl-[acp] Night => 3-Oxodecanoyl-[acp] Night + CO2_c Night  (cytosol Night)

2563. 3-oxoacyl-[acyl-carrier-protein] synthase III, chloroplast / beta-ketoacyl-ACP synthase III / 3-ketoacyl-acyl carrier protein synthase III (KAS III)
   Decanoyl-[acp] Night + Malonyl-[acyl-carrier protein] Night => 3-Oxododecanoyl-[acp] Night + CO2_c Night  (cytosol Night)

2564. 3-oxoacyl-[acyl-carrier-protein] synthase III, chloroplast / beta-ketoacyl-ACP synthase III / 3-ketoacyl-acyl carrier protein synthase III (KAS III)
   Malonyl-[acyl-carrier protein] Night + Tetradecanoyl-[acp] Night => 3-Oxohexadecanoyl-[acp] Night + CO2_c Night  (cytosol Night)

2565. FAB1 (FATTY ACID BIOSYNTHESIS 1); fatty-acid synthase
   Hexadecanoyl-[acp] Night + Malonyl-[acyl-carrier protein] Night => 3-Oxostearoyl-[acp] Night + CO2_c Night  (cytosol Night)

2566. chalcone and stilbene synthase family protein
   p-Coumaroyl-CoA Night => Isoliquiritigenin Night  (cytosol Night)

2567. chalcone-flavanone isomerase / chalcone isomerase (CHI)
   Isoliquiritigenin Night <=> Liquiritigenin Night  (cytosol Night)

2568. CYP98A8 (cytochrome P450, family 98, subfamily A, polypeptide 8); oxygen binding
   p-Coumaroyl-CoA Night => Caffeoyl-CoA Night  (cytosol Night)

2569. 2,3-biphosphoglycerate-independent phosphoglycerate mutase family protein / phosphoglyceromutase family protein
   4-Coumarate Night => 4-Hydroxystyrene Night + CO2_c Night  (cytosol Night)

2570. 4-Coumarate:oxygen oxidoreductase
   4-Coumarate Night + Oxygen_c Night => 3,4-Dihydroxy-trans-cinnamate Night + H2O_c Night  (cytosol Night)

2571. S-Adenosyl-L-methionine:3,4-dihydroxy-trans-cinnamate 3-O-methyltransferase
   3,4-Dihydroxy-trans-cinnamate Night + S-Adenosyl-L-methionine Night => Ferulate Night + S-Adenosyl-L-homocysteine Night  (cytosol Night)

2572. CYP98A8 (cytochrome P450, family 98, subfamily A, polypeptide 8); oxygen binding
   4-Coumarate Night => 3,4-Dihydroxy-trans-cinnamate Night  (cytosol Night)

2573. riboflavin biosynthesis protein, putative
   D-Ribulose 5-phosphate Night => 3,4-Dihydroxy-2-butanone 4-phosphate Night + Formate Night  (cytosol Night)

2574. R04457_c_Night
   3,4-Dihydroxy-2-butanone 4-phosphate Night => 6,7-Dimethyl-8-(1-D-ribityl)lumazine Night + 2 H2O_c Night + Orthophosphate_c Night  (cytosol Night)

2575. lumazine-binding family protein
   2 6,7-Dimethyl-8-(1-D-ribityl)lumazine Night => Riboflavin_c Night  (cytosol Night)

2576. arginine decarboxylase 1 (SPE1) (ARGDC)
   L-Arginine Night => Agmatine Night + CO2_c Night  (cytosol Night)

2577. diacylglycerol kinase (ATDGK1)
   1,2-Diacyl-sn-glycerol Night + ATP_c Night => ADP_c Night + Phosphatidate Night  (cytosol Night)

2578. 1,2-diacylglycerol 3-beta-galactosyltransferase, putative / monogalactosyldiacylglycerol synthase, putative / MGDG synthase, putative
   1,2-Diacyl-sn-glycerol Night + UDP-D-galactose Night => 1,2-Diacyl-3-beta-D-galactosyl-sn-glycerol Night + UDP Night  (cytosol Night)

2579. chorismate mutase, putative
   Chorismate Night <=> Prephenate Night  (cytosol Night)

2580. Prephenate hydro-lyase (decarboxylating)
   Prephenate Night => CO2_c Night + H2O_c Night + Phenylpyruvate Night  (cytosol Night)

2581. isochorismate synthase 1 (ICS1) / isochorismate mutase
   Chorismate Night <=> Isochorismate Night  (cytosol Night)

2582. aminodeoxychorismate synthase
   Chorismate Night + L-Glutamine_c Night => 4-Amino-4-deoxychorismate Night + L-Glutamate_c Night  (cytosol Night)

2583. aminodeoxychorismate lyase
   4-Amino-4-deoxychorismate Night => 4-Aminobenzoate Night + Pyruvate_c Night  (cytosol Night)

2584. R03066_c_Night
   2-Amino-7,8-dihydro-4-hydroxy-6-(diphosphooxymethyl)pteridine Night + 4-Aminobenzoate Night => Dihydropteroate Night + Pyrophosphate_c Night  (cytosol Night)

2585. pantoate-beta-alanine ligase
   (R)-Pantoate Night + ATP_c Night + beta-Alanine Night => Pantothenate Night + AMP_c Night + Pyrophosphate_c Night  (cytosol Night)

2586. pyruvate dehydrogenase E1 component alpha subunit, chloroplast
   2-(alpha-Hydroxyethyl)thiamine diphosphate Night + Lipoamide Night => S-Acetyldihydrolipoamide Night + Thiamin diphosphate_c Night  (cytosol Night)

2587. ketol-acid reductoisomerase
   (S)-2-Aceto-2-hydroxybutanoate Night <=> (R)-3-Hydroxy-3-methyl-2-oxopentanoate Night  (cytosol Night)

2588. uridine 5'-monophosphate synthase / UMP synthase (PYRE-F) (UMPS)
   5-FU Night + 5-Phospho-alpha-D-ribose 1-diphosphate Night => 5-Fluorouridine monophosphate Night + Pyrophosphate_c Night  (cytosol Night)

2589. phosphoribosyltransferase family protein
   5-Phospho-alpha-D-ribose 1-diphosphate Night + 6-Mercaptopurin Night => 6-Thioinosine 5'-monophosphate Night + Pyrophosphate_c Night  (cytosol Night)

2590. phosphoribosyltransferase family protein
   6-Methylmercaptopurine Night + 5-Phospho-alpha-D-ribose 1-diphosphate Night => 6-Methylthiopurine 5'-monophosphate ribonucleotide Night + Pyrophosphate_c Night  (cytosol Night)

2591. phosphoribosyltransferase family protein
   Thioguanine Night + 5-Phospho-alpha-D-ribose 1-diphosphate Night => 6-Thioguanosine monophosphate Night + Pyrophosphate_c Night  (cytosol Night)

2592. bacterial transferase hexapeptide repeat-containing protein
   UDP-N-acetyl-D-glucosamine Night + (3R)-3-Hydroxytetradecanoyl-[acyl-carrier protein] Night => UDP-3-O-(3-hydroxytetradecanoyl)-N-acetylglucosamine Night  (cytosol Night)

2593. glycosyl transferase family 28 protein
   Undecaprenyl-diphospho-N-acetylmuramoyl-L-alanyl-D-glutamyl-L-lysyl-D-alanyl-D-alanine Night + UDP-N-acetyl-D-glucosamine Night => Undecaprenyl-diphospho-N-acetylmuramoyl-(N-acetylglucosamine)-L-alanyl-D-glutamyl-L-lysyl-D-alanyl-D-alanine Night + UDP Night  (cytosol Night)

2594. glycosyl transferase family 28 protein
   Undecaprenyl-diphospho-N-acetylmuramoyl-L-alanyl-D-glutamyl-meso-2,6-diaminopimeloyl-D-alanyl-D-alanine Night + UDP-N-acetyl-D-glucosamine Night => Undecaprenyl-diphospho-N-acetylmuramoyl-(N-acetylglucosamine)-L-alanyl-D-glutamyl-meso-2,6-diaminopimeloyl-D-alanyl-D-alanine Night + UDP Night  (cytosol Night)

2595. N-acetylglucosamine-phosphate mutase
   N-Acetyl-D-glucosamine 6-phosphate Night <=> N-Acetyl-D-glucosamine 1-phosphate Night  (cytosol Night)

2596. DRT101 (DNA-DAMAGE-REPAIR/TOLERATION 101); intramolecular transferase, phosphotransferases
   N-Acetyl-D-glucosamine 6-phosphate Night <=> N-Acetyl-alpha-D-glucosamine 1-phosphate Night  (cytosol Night)

2597. peptidase M1 family protein
   R-S-Alanylglycine Night => R-S-Alanine Night + Glycine_c Night  (cytosol Night)

2598. R00513_c_Night
   ATP_c Night + Cytidine Night => ADP_c Night + CMP Night  (cytosol Night)

2599. R00516_c_Night
   Cytidine Night + UTP_c Night => CMP Night + UDP Night  (cytosol Night)

2600. R00962_c_Night
   Cytidine Night + ITP Night => CMP Night + IDP Night  (cytosol Night)

2601. R01548_c_Night
   Cytidine Night + dATP_c Night => CMP Night + dADP Night  (cytosol Night)

2602. R02091_c_Night
   Cytidine Night + dGTP_c Night => CMP Night + dGDP Night  (cytosol Night)

2603. R02096_c_Night
   Cytidine Night + dTTP_c Night => CMP Night + dTDP Night  (cytosol Night)

2604. R02371_c_Night
   Cytidine Night + dCTP_c Night => CMP Night + dCDP Night  (cytosol Night)

2605. R02372_c_Night
   Cytidine Night + dUTP Night => CMP Night + dUDP Night  (cytosol Night)

2606. glutamate decarboxylase 2 (GAD 2)
   L-Aspartate_c Night => beta-Alanine Night + CO2_c Night  (cytosol Night)

2607. aspartate carabmoyltransferase, chloroplast / aspartate transcarbamylase / ATCase (PYRB)
   Carbamoyl phosphate Night + L-Aspartate_c Night => N-Carbamoyl-L-aspartate Night + Orthophosphate_c Night  (cytosol Night)

2608. aspartyl-tRNA synthetase, putative / aspartate--tRNA ligase, putative
   ATP_c Night + L-Aspartate_c Night + tRNA(Asn)_c Night => AMP_c Night + L-Aspartyl-tRNA(Asn)_c Night + Pyrophosphate_c Night  (cytosol Night)

2609. aspartyl-tRNA synthetase, putative / aspartate--tRNA ligase, putative
   tRNA(Asp) Night + ATP_c Night + L-Aspartate_c Night => L-Aspartyl-tRNA(Asp) Night + AMP_c Night + Pyrophosphate_c Night  (cytosol Night)

2610. ribonucleoside-diphosphate reductase small chain, putative / ribonucleotide reductase, putative
   GDP Night + Thioredoxin Night => H2O_c Night + Oxidized thioredoxin Night + dGDP Night  (cytosol Night)

2611. phosphoadenosine phosphosulfate reductase
   3'-Phosphoadenylyl sulfate Night + Thioredoxin Night => Adenosine 3',5'-bisphosphate Night + Oxidized thioredoxin Night + Sulfite Night  (cytosol Night)

2612. dehydrodolichyl diphosphate synthase / DEDOL-PP synthase (DPS)
   7 Isopentenyl diphosphate Night + trans,trans,cis-Geranylgeranyl diphosphate Night => di-trans,poly-cis-Undecaprenyl diphosphate Night + 7 Pyrophosphate_c Night  (cytosol Night)

2613. UDP-glucose 4-epimerase / UDP-galactose 4-epimerase / Galactowaldenase
   UDP-glucose Night <=> UDP-D-galactose Night  (cytosol Night)

2614. xyloglucan fucosyltransferase, putative (FUT7)
   3-D-Glucosyl-1,2-diacylglycerol Night + UDP-glucose Night => Diglucosyl-diacylglycerol Night + UDP Night  (cytosol Night)

2615. UDP-sulfoquinovose synthase / sulfite:UDP-glucose sulfotransferase / sulfolipid biosynthesis protein (SQD1)
   HSO3- Night + UDP-glucose Night => UDP-6-sulfoquinovose Night + H2O_c Night  (cytosol Night)

2616. UDP-sulfoquinovose:DAG sulfoquinovosyltransferase (sulfolipid synthase) (SQD2)
   Diacylglycerol Night + UDP-6-sulfoquinovose Night => Sulfoquinovosyldiacylglycerol Night + UDP Night  (cytosol Night)

2617. UDP-glucoronosyl/UDP-glucosyl transferase family protein
   Kaempferol Night + UDP-glucose Night => Kaempferol 3-O-glucoside Night + UDP Night  (cytosol Night)

2618. cellulose synthase
   UDP-glucose Night => Cellulose_c Night + UDP Night  (cytosol Night)

2619. UGT76C2 (UDP-glucosyl transferase 76C2); UDP-glycosyltransferase/ transferase, transferring glycosyl groups  [SP:sp:CNGT2_ARATH]
   Zeatin Night + UDP-glucose Night => trans-Zeatin-7-beta-D-glucoside Night + UDP Night  (cytosol Night)

2620. ATUGT85A1/UGT85A1 (UDP-GLUCOSYL TRANSFERASE 85A1); UDP-glycosyltransferase/ glucuronosyltransferase/ transferase, transferring glycosyl groups / transferase, transferring hexosyl groups  [SP:sp:COGT2_ARATH]
   Dihydrozeatin Night + UDP-glucose Night => Dihydrozeatin-O-glucoside Night + UDP Night  (cytosol Night)

2621. 3-oxo-5-alpha-steroid 4-dehydrogenase, putative / steroid 5-alpha-reductase, putative
   3alpha,7alpha-Dihydroxy-5beta-cholestanoyl-CoA Night + FAD Night => 3alpha,7alpha-Dihydroxy-5beta-cholest-24-enoyl-CoA Night + FADH2 Night  (cytosol Night)

2622. 3-oxo-5-alpha-steroid 4-dehydrogenase, putative / steroid 5-alpha-reductase, putative
   3alpha,7alpha,12alpha-Trihydroxy-5beta-cholestanoyl-CoA Night + FAD Night => 3alpha,7alpha,12alpha-Trihydroxy-5beta-cholest-24-enoyl-CoA Night + FADH2 Night  (cytosol Night)

2623. ACX3 (ACYL-COA OXIDASE 3); acyl-CoA oxidase
   (6Z,9Z,12Z,15Z,18Z,21Z)-Tetracosahexaenoyl-CoA Night + FAD Night => (2E,6Z,9Z,12Z,15Z,18Z,21Z)-Tetracosahepta-2,6,9,12,15,18,21-enoyl-CoA Night + FADH2 Night  (cytosol Night)

2624. ACX3 (ACYL-COA OXIDASE 3); acyl-CoA oxidase
   (6Z,9Z,12Z,15Z,18Z)-Tetracosapentaenoyl-CoA Night + FAD Night => (2E,6Z,9Z,12Z,15Z,18Z)-Tetracosahexa-2,6,9,12,15,18-enoyl-CoA Night + FADH2 Night  (cytosol Night)

2625. non enzymatic reaction
   L-Glutamate 5-semialdehyde Night <=> (S)-1-Pyrroline-5-carboxylate Night  (cytosol Night)

2626. glucose-6-phosphate isomerase, cytosolic (GPI) (phosphoglucose isomerase) (PGI) (phosphohexose isomerase) (PHI) (sp|P34795)
   alpha-D-Glucose 6-phosphate_c Night <=> beta-D-Glucose 6-phosphate Night  (cytosol Night)

2627. tRNA synthetase class II (G, H, P and S) family protein
   ATP_c Night + L-Proline Night + tRNA(Pro)_c Night => AMP_c Night + L-Prolyl-tRNA(Pro)_c Night + Pyrophosphate_c Night  (cytosol Night)

2628. malonyl-CoA decarboxylase family protein
   Malonyl-CoA Night => Acetyl-CoA Night + CO2_c Night  (cytosol Night)

2629. ATP:carbamate phosphotransferase
   ATP_c Night + Carbamate Night => ADP_c Night + Carbamoyl phosphate Night  (cytosol Night)

2630. pfkB type carbohydrate kinase protein family
   Pyridoxal Night + ATP_c Night => Pyridoxal phosphate Night + ADP_c Night  (cytosol Night)

2631. thiamin pyrophosphokinase, putative
   ATP_c Night + Thiamin_c Night => AMP_c Night + Thiamin diphosphate_c Night  (cytosol Night)

2632. mevalonate diphosphate decarboxylase (MVD1)
   (R)-5-Diphosphomevalonate Night + ATP_c Night => Isopentenyl diphosphate Night + ADP_c Night + CO2_c Night + Orthophosphate_c Night  (cytosol Night)

2633. isopentenyl-diphosphate delta-isomerase II / isopentenyl diphosphate:dimethylallyl diphosphate isomerase II (IPP2)
   Isopentenyl diphosphate Night <=> Dimethylallyl diphosphate Night  (cytosol Night)

2634. geranylgeranyl pyrophosphate synthase, putative / GGPP synthetase, putative / farnesyltranstransferase, putative
   Dimethylallyl diphosphate Night + Isopentenyl diphosphate Night => Geranyl diphosphate Night + Pyrophosphate_c Night  (cytosol Night)

2635. geranylgeranyl pyrophosphate synthase, putative / GGPP synthetase, putative / farnesyltranstransferase, putative
   Geranyl diphosphate Night + Isopentenyl diphosphate Night => Pyrophosphate_c Night + trans,trans-Farnesyl diphosphate Night  (cytosol Night)

2636. farnesyl-diphosphate farnesyltransferase 1 / squalene synthase 1 (SQS1)
   2 trans,trans-Farnesyl diphosphate Night => Presqualene diphosphate Night + H+_c Night + Pyrophosphate_c Night  (cytosol Night)

2637. geranylgeranyl pyrophosphate synthase, putative / GGPP synthetase, putative / farnesyltranstransferase, putative
   Isopentenyl diphosphate Night + trans,trans-Farnesyl diphosphate Night => Geranylgeranyl diphosphate Night + Pyrophosphate_c Night  (cytosol Night)

2638. copalyl diphosphate synthase / CPS / ent-kaurene synthetase A (GA1)
   Geranylgeranyl diphosphate Night => ent-Copalyl diphosphate Night  (cytosol Night)

2639. ent-kaurene synthase / ent-kaurene synthetase B (KS) (GA2)
   ent-Copalyl diphosphate Night => ent-Kaurene Night + Pyrophosphate_c Night  (cytosol Night)

2640. PSY (PHYTOENE SYNTHASE); geranylgeranyl-diphosphate geranylgeranyltransferase
   Geranylgeranyl diphosphate Night => Phytoene Night  (cytosol Night)

2641. phytoene dehydrogenase, chloroplast / phytoene desaturase (PDS)
   Phytoene Night => Hydrogen Night + Phytofluene Night  (cytosol Night)

2642. phytoene dehydrogenase, chloroplast / phytoene desaturase (PDS)
   Phytofluene Night <=> zeta-Carotene Night  (cytosol Night)

2643. zeta-carotene desaturase (ZDS1) / carotene 7,8-desaturase
   zeta-Carotene Night => Neurosporene Night + Hydrogen Night  (cytosol Night)

2644. lycopene epsilon cyclase
   Neurosporene Night => alpha-Zeacarotene Night  (cytosol Night)

2645. zeta-carotene desaturase (ZDS1) / carotene 7,8-desaturase
   alpha-Zeacarotene Night => delta-Carotene Night  (cytosol Night)

2646. lycopene beta cyclase (LYC)
   delta-Carotene Night => alpha-Carotene Night  (cytosol Night)

2647. LUT2 (LUTEIN DEFICIENT 2); lycopene epsilon cyclase
   delta-Carotene Night => epsilon-Carotene Night  (cytosol Night)

2648. terpene synthase/cyclase family protein
   Geranyl diphosphate Night => (-)-alpha-Pinene Night + Pyrophosphate_c Night  (cytosol Night)

2649. terpene synthase/cyclase family protein
   Geranyl diphosphate Night => (-)-beta-Pinene Night + Pyrophosphate_c Night  (cytosol Night)

2650. ATIPT6 (Arabidopsis thaliana isopentenyltransferase 6); adenylate dimethylallyltransferase  [SP:tr:Q9C6L1_ARATH]
   ATP_c Night + Dimethylallyl diphosphate Night => Isopentenyladenosine-5'-triphosphate Night + Pyrophosphate_c Night  (cytosol Night)

2651. CYP735A2 (cytochrome P450, family 735, subfamily A, polypeptide 2); oxygen binding  [SP:tr:Q9ZW95_ARATH]
   Reduced flavoprotein Night + Isopentenyladenosine-5'-triphosphate Night + Oxygen_c Night => Oxidized flavoprotein Night + trans-Zeatin riboside triphosphate Night + H2O_c Night  (cytosol Night)

2652. shikimate kinase family protein
   D-Gluconic acid Night + ATP_c Night => 6-Phospho-D-gluconate Night + ADP_c Night  (cytosol Night)

2653. homoserine kinase (HSK)
   L-Homoserine Night + ATP_c Night => ADP_c Night + O-Phospho-L-homoserine Night  (cytosol Night)

2654. pfkB type carbohydrate kinase protein family
   Pyridoxine Night + ATP_c Night => Pyridoxine phosphate Night + ADP_c Night  (cytosol Night)

2655. hexokinase, putative
   D-Glucosamine Night + ATP_c Night => ADP_c Night + D-Glucosamine 6-phosphate Night  (cytosol Night)

2656. mevalonate kinase
   ATP_c Night + (R)-Mevalonate Night => (R)-5-Phosphomevalonate Night + ADP_c Night  (cytosol Night)

2657. GHMP kinase family protein
   ATP_c Night + (R)-5-Phosphomevalonate Night => ADP_c Night + (R)-5-Diphosphomevalonate Night  (cytosol Night)

2658. shikimate kinase, putative
   Shikimate Night + ATP_c Night => Shikimate 3-phosphate Night + ADP_c Night  (cytosol Night)

2659. pfkB type carbohydrate kinase protein family
   Pyridoxamine Night + ATP_c Night => Pyridoxamine phosphate Night + ADP_c Night  (cytosol Night)

2660. tRNA synthetase class I (W and Y) family protein
   ATP_c Night + L-Tyrosine Night + tRNA(Tyr)_c Night => AMP_c Night + L-Tyrosyl-tRNA(Tyr)_c Night + Pyrophosphate_c Night  (cytosol Night)

2661. biotin synthase (BioB) (BIO2)
   Dethiobiotin Night => Biotin_c Night  (cytosol Night)

2662. Dethiobiotin:sulfur sulfurtransferase
   Dethiobiotin Night + 2 S-Adenosyl-L-methionine Night => 2 5'-Deoxyadenosine Night + Biotin_c Night + 2 L-Methionine Night  (cytosol Night)

2663. xyloglucan fucosyltransferase, putative (FUT7)
   GDP-mannose Night => GDP Night  (cytosol Night)

2664. GME (GDP-D-MANNOSE 3',5'-EPIMERASE), GDP-mannose 3,5-epimerase, NAD binding , catalytic
   GDP-mannose Night <=> GDP-L-galactose Night  (cytosol Night)

2665. GME (GDP-D-MANNOSE 3',5'-EPIMERASE); GDP-mannose 3,5-epimerase/ NAD binding / catalytic
   GDP-L-gulose Night <=> GDP-L-galactose Night  (cytosol Night)

2666. GME (GDP-D-MANNOSE 3',5'-EPIMERASE); GDP-mannose 3,5-epimerase/ NAD binding / catalytic
   GDP-mannose Night <=> GDP-L-gulose Night  (cytosol Night)

2667. adenosylmethionine decarboxylase family protein
   S-Adenosyl-L-methionine Night => S-Adenosylmethioninamine Night + CO2_c Night  (cytosol Night)

2668. spermidine synthase 1 (SPDSYN1) / putrescine aminopropyltransferase 1
   Putrescine Night + S-Adenosylmethioninamine Night => Spermidine Night + 5'-Methylthioadenosine Night  (cytosol Night)

2669. spermidine synthase 1 (SPDSYN1) / putrescine aminopropyltransferase 1
   S-Adenosylmethioninamine Night + Spermidine Night <=> Spermine Night + 5'-Methylthioadenosine Night  (cytosol Night)

2670. SPDS1 (SPERMIDINE SYNTHASE 1)
   Cadaverine Night + S-Adenosylmethioninamine Night => Aminopropylcadaverine Night + 5'-Methylthioadenosine Night  (cytosol Night)

2671. 1-aminocyclopropane-1-carboxylate synthase 2 / ACC synthase 2 (ACS2) (ACC1)
   S-Adenosyl-L-methionine Night => 1-Aminocyclopropane-1-carboxylate Night + 5'-Methylthioadenosine Night  (cytosol Night)

2672. steroid sulfotransferase, putative
   2-Aminoacrylate Night + 3'-Phosphoadenylyl sulfate Night => Adenosine 3',5'-bisphosphate Night + L-Cysteate Night  (cytosol Night)

2673. glutamate decarboxylase 2 (GAD 2)
   L-Cysteate Night => Taurine Night + CO2_c Night  (cytosol Night)

2674. gamma-glutamyltranspeptidase family protein
   (5-L-Glutamyl)-peptide Night + Taurine Night => 5-L-Glutamyl-taurine Night + Peptide Night  (cytosol Night)

2675. pyridoxal-5'-phosphate-dependent enzyme, beta family protein
   O-Acetyl-L-serine Night + Thiosulfate Night => S-Sulfo-L-cysteine Night + Acetate_c Night  (cytosol Night)

2676. pyridoxal-5'-phosphate-dependent enzyme, beta family protein
   O-Acetyl-L-serine Night + Selenide Night => Selenocysteine Night + Acetate_c Night  (cytosol Night)

2677. cystathionine gamma-synthase, chloroplast / O-succinylhomoserine (Thiol)-lyase (CGS)
   O-Phosphorylhomoserine Night + Selenocysteine Night => Orthophosphate_c Night + Selenocystathionine Night  (cytosol Night)

2678. cystathionine gamma-synthase, chloroplast / O-succinylhomoserine (Thiol)-lyase (CGS)
   O-Acetylhomoserine Night + Selenocysteine Night => Acetate_c Night + Selenocystathionine Night  (cytosol Night)

2679. cystathionine gamma-synthase, chloroplast / O-succinylhomoserine (Thiol)-lyase (CGS)
   O-Succinylhomoserine Night + Selenocysteine Night => Selenocystathionine Night + Succinate_c Night  (cytosol Night)

2680. glutamine-tRNA ligase, putative / glutaminyl-tRNA synthetase, putative / GlnRS, putative
   ATP_c Night + L-Glutamine_c Night + tRNA(Gln)_c Night => AMP_c Night + Glutaminyl-tRNA(Gln)_c Night + Pyrophosphate_c Night  (cytosol Night)

2681. acetyl-CoA C-acyltransferase, putative / 3-ketoacyl-CoA thiolase, putative
   2 Acetyl-CoA Night <=> Acetoacetyl-CoA Night + CoA_x Night  (peroxisome Night)

2682. 3-hydroxyacyl-CoA dehydrogenase
   NAD+_x Night + (S)-3-Hydroxybutanoyl-CoA Night <=> Acetoacetyl-CoA Night + NADH_x Night  (peroxisome Night)

2683. malate dehydrogenase, glyoxysomal, putative
   NAD+_x Night + (S)-Malate_x Night <=> H+_x Night + NADH_x Night + Oxaloacetate_x Night  (peroxisome Night)

2684. formate dehydrogenase (FDH)
   Formate Night + NAD+_x Night <=> CO2 Night + H+_x Night + NADH_x Night  (peroxisome Night)

2685. hydroxypyruvate reductase
   D-Glycerate_x Night + NAD+_x Night <=> H+_x Night + Hydroxypyruvate Night + NADH_x Night  (peroxisome Night)

2686. 3-hydroxyacyl-CoA dehydrogenase
   NAD+_x Night + (S)-3-Hydroxyhexadecanoyl-CoA Night <=> 3-Oxopalmitoyl-CoA Night + NADH_x Night  (peroxisome Night)

2687. acetyl-CoA C-acyltransferase, putative / 3-ketoacyl-CoA thiolase, putative
   Acetyl-CoA Night + Tetradecanoyl-CoA Night <=> 3-Oxopalmitoyl-CoA Night + CoA_x Night  (peroxisome Night)

2688. acetyl-CoA C-acyltransferase, putative / 3-ketoacyl-CoA thiolase, putative
   Acetyl-CoA Night + Butanoyl-CoA Night <=> 3-Oxohexanoyl-CoA Night + CoA_x Night  (peroxisome Night)

2689. 3-hydroxyacyl-CoA dehydrogenase
   NAD+_x Night + (S)-Hydroxyhexanoyl-CoA Night <=> 3-Oxohexanoyl-CoA Night + NADH_x Night  (peroxisome Night)

2690. 3-hydroxyacyl-CoA dehydrogenase
   NAD+_x Night + (S)-3-Hydroxytetradecanoyl-CoA Night <=> 3-Oxotetradecanoyl-CoA Night + NADH_x Night  (peroxisome Night)

2691. acetyl-CoA C-acyltransferase, putative / 3-ketoacyl-CoA thiolase, putative
   Acetyl-CoA Night + Lauroyl-CoA Night <=> 3-Oxotetradecanoyl-CoA Night + CoA_x Night  (peroxisome Night)

2692. long-chain-fatty-acid--CoA ligase / long-chain acyl-CoA synthetase (LACS6)
   ATP_x Night + CoA_x Night + Hexadecanoic acid_x Night <=> AMP_x Night + Palmitoyl-CoA Night + Pyrophosphate_x Night  (peroxisome Night)

2693. acyl-CoA oxidase
   Palmitoyl-CoA Night + Oxygen_x Night => trans-Hexadec-2-enoyl-CoA Night + H2O2_x Night  (peroxisome Night)

2694. CAT3
   2 H2O2_x Night => 2 H2O_x Night + Oxygen_x Night  (peroxisome Night)

2695. citrate synthase, glyoxysomal, putative
   Acetyl-CoA Night + H2O_x Night + Oxaloacetate_x Night => Citrate_x Night + CoA_x Night  (peroxisome Night)

2696. aconitate hydratase, cytoplasmic, putative / citrate hydro-lyase/aconitase, putative
   Citrate_x Night <=> cis-Aconitate Night + H2O_x Night  (peroxisome Night)

2697. malate synthase, putative
   Glyoxylate Night + Acetyl-CoA Night + H2O_x Night => CoA_x Night + (S)-Malate_x Night  (peroxisome Night)

2698. acetyl-CoA C-acyltransferase, putative / 3-ketoacyl-CoA thiolase, putative
   Acetyl-CoA Night + Octanoyl-CoA Night <=> 3-Oxodecanoyl-CoA Night + CoA_x Night  (peroxisome Night)

2699. 3-hydroxyacyl-CoA dehydrogenase
   NAD+_x Night + (S)-Hydroxydecanoyl-CoA Night <=> 3-Oxodecanoyl-CoA Night + NADH_x Night  (peroxisome Night)

2700. 3-hydroxyacyl-CoA dehydrogenase
   NAD+_x Night + (S)-3-Hydroxydodecanoyl-CoA Night <=> 3-Oxododecanoyl-CoA Night + NADH_x Night  (peroxisome Night)

2701. acetyl-CoA C-acyltransferase, putative / 3-ketoacyl-CoA thiolase, putative
   Decanoyl-CoA Night + Acetyl-CoA Night <=> 3-Oxododecanoyl-CoA Night + CoA_x Night  (peroxisome Night)

2702. acetyl-CoA C-acyltransferase, putative / 3-ketoacyl-CoA thiolase, putative
   Hexanoyl-CoA Night + Acetyl-CoA Night <=> 3-Oxooctanoyl-CoA Night + CoA_x Night  (peroxisome Night)

2703. 3-hydroxyacyl-CoA dehydrogenase
   NAD+_x Night + (S)-Hydroxyoctanoyl-CoA Night <=> 3-Oxooctanoyl-CoA Night + NADH_x Night  (peroxisome Night)

2704. aconitate hydratase, cytoplasmic, putative / citrate hydro-lyase/aconitase, putative
   H2O_x Night + cis-Aconitate Night <=> Isocitrate_x Night  (peroxisome Night)

2705. isocitrate lyase, putative
   Isocitrate_x Night => Glyoxylate Night + Succinate_x Night  (peroxisome Night)

2706. serine-glyoxylate aminotransferase-related
   Glyoxylate Night + L-Serine_x Night => Hydroxypyruvate Night + Glycine_x Night  (peroxisome Night)

2707. alanine transaminase
   2-Oxoglutarate_x Night + Glycine_x Night <=> Glyoxylate Night + L-Glutamate_x Night  (peroxisome Night)

2708. enoyl-CoA hydratase/isomerase family protein
   Crotonoyl-CoA Night + H2O_x Night <=> (S)-3-Hydroxybutanoyl-CoA Night  (peroxisome Night)

2709. enoyl-CoA hydratase/isomerase family protein
   (S)-3-Hydroxydodecanoyl-CoA Night <=> 2-trans-Dodecenoyl-CoA Night + H2O_x Night  (peroxisome Night)

2710. enoyl-CoA hydratase/isomerase family protein
   (S)-3-Hydroxyhexadecanoyl-CoA Night <=> H2O_x Night + trans-Hexadec-2-enoyl-CoA Night  (peroxisome Night)

2711. enoyl-CoA hydratase/isomerase family protein
   (S)-3-Hydroxytetradecanoyl-CoA Night <=> H2O_x Night + trans-Tetradec-2-enoyl-CoA Night  (peroxisome Night)

2712. enoyl-CoA hydratase/isomerase family protein
   (S)-Hydroxydecanoyl-CoA Night <=> trans-Dec-2-enoyl-CoA Night + H2O_x Night  (peroxisome Night)

2713. enoyl-CoA hydratase/isomerase family protein
   (S)-Hydroxyoctanoyl-CoA Night <=> H2O_x Night + trans-Oct-2-enoyl-CoA Night  (peroxisome Night)

2714. enoyl-CoA hydratase/isomerase family protein
   (S)-Hydroxyhexanoyl-CoA Night <=> trans-Hex-2-enoyl-CoA Night + H2O_x Night  (peroxisome Night)

2715. (S)-2-hydroxy-acid oxidase, peroxisomal, putative / glycolate oxidase, putative / short chain alpha-hydroxy acid oxidase, putative
   Glycolate_x Night + Oxygen_x Night => Glyoxylate Night + H2O2_x Night  (peroxisome Night)

2716. acyl-CoA oxidase, putative
   Butanoyl-CoA Night + Oxygen_x Night => Crotonoyl-CoA Night + H2O2_x Night  (peroxisome Night)

2717. acyl-CoA oxidase, putative
   Octanoyl-CoA Night + Oxygen_x Night => trans-Oct-2-enoyl-CoA Night + H2O2_x Night  (peroxisome Night)

2718. acyl-CoA oxidase, putative
   Lauroyl-CoA Night + Oxygen_x Night => 2-trans-Dodecenoyl-CoA Night + H2O2_x Night  (peroxisome Night)

2719. acyl-CoA oxidase, putative
   Tetradecanoyl-CoA Night + Oxygen_x Night => trans-Tetradec-2-enoyl-CoA Night + H2O2_x Night  (peroxisome Night)

2720. acyl-CoA oxidase, putative
   Hexanoyl-CoA Night + Oxygen_x Night => H2O2_x Night + trans-Hex-2-enoyl-CoA Night  (peroxisome Night)

2721. acyl-CoA oxidase, putative
   Decanoyl-CoA Night + Oxygen_x Night => H2O2_x Night + trans-Dec-2-enoyl-CoA Night  (peroxisome Night)

2722. malate dehydrogenase [NADP], chloroplast, putative
   NADP+ Night + (S)-Malate_m Night => H+_m Night + NADPH Night + Oxaloacetate_m Night  (mitochondrion Night) Closed in the default model.

2723. isocitrate dehydrogenase [NADP+], putative mitochondrial
   Isocitrate Night + NADP+ Night <=> NADPH Night + 2-Oxoglutarate_m Night + CO2_m Night + H+_m Night  (mitochondrion Night)

2724. aspartate aminotransferase, mitochondrial / transaminase A (ASP1)
   2-Oxoglutarate_m Night + L-Aspartate_m Night <=> L-Glutamate_m Night + Oxaloacetate_m Night  (mitochondrion Night)

2725. glutamate dehydrogenase, putative, mitochondrial
   H2O_m Night + L-Glutamate_m Night + NAD+ Night => 2-Oxoglutarate_m Night + H+_m Night + NADH Night + NH3_m Night  (mitochondrion Night)

2726. 2-oxoglutarate dehydrogenase E1 component, putative / oxoglutarate decarboxylase, putative / alpha-ketoglutaric dehydrogenase, putative
   2-Oxoglutarate_m Night + Thiamin diphosphate_m Night => 3-Carboxy-1-hydroxypropyl-ThPP Night + CO2_m Night  (mitochondrion Night)

2727. 2-oxoglutarate dehydrogenase E1 component, putative / oxoglutarate decarboxylase, putative / alpha-ketoglutaric dehydrogenase, putative
   Enzyme N6-(lipoyl)lysine Night + 3-Carboxy-1-hydroxypropyl-ThPP Night => Thiamin diphosphate_m Night + [Dihydrolipoyllysine-residue succinyltransferase]S-succinyldihydrolipoyllysine Night  (mitochondrion Night)

2728. 2-oxoacid dehydrogenase family protein
   Succinyl-CoA Night <=> [Dihydrolipoyllysine-residue succinyltransferase]S-succinyldihydrolipoyllysine Night + CoA_m Night  (mitochondrion Night)

2729. pyruvate dehydrogenase E1 component alpha subunit, mitochondrial, putative
   NAD+ Night + CoA_m Night + Pyruvate_m Night => Acetyl-CoA Night + NADH Night + CO2_m Night  (mitochondrion Night)

2730. acetyl-CoA synthetase (acetate-CoA ligase), putative
   Acetyl adenylate Night + CoA_m Night <=> AMP_m Night + Acetyl-CoA Night  (mitochondrion Night)

2731. acetyl-CoA C-acyltransferase, putative / 3-ketoacyl-CoA thiolase, putative
   2 Acetyl-CoA Night <=> Acetoacetyl-CoA Night + CoA_m Night  (mitochondrion Night)

2732. succinyl-CoA synthetase
   ATP_m Night + CoA_m Night + Succinate_m Night <=> ADP_m Night + Orthophosphate_m Night + Succinyl-CoA Night  (mitochondrion Night)

2733. RN04_m_Night
   2.4 ADP_m Night + H+_m Night + NADH Night + 2.4 Orthophosphate_m Night + 0.5 Oxygen_m Night => 2.4 ATP_m Night + H2O_m Night + NAD+ Night  (mitochondrion Night)

2734. glutamate-ammonia ligase (EC 6.3.1.2) precursor, chloroplast (clone lambdaAtgsl1) (pir||S18600); chloroplast and mitochondrial
   ATP_m Night + L-Glutamate_m Night + NH3_m Night => ADP_m Night + L-Glutamine_m Night + Orthophosphate_m Night  (mitochondrion Night)

2735. RN05_m_Night
   1.5 ADP_m Night + FADH2 Night + 1.5 Orthophosphate_m Night + 0.5 Oxygen_m Night => 1.5 ATP_m Night + FAD Night + H2O_m Night  (mitochondrion Night)

2736. acetyl-CoA synthetase (acetate-CoA ligase), putative
   ATP_m Night + Acetate_m Night <=> Acetyl adenylate Night + Pyrophosphate_m Night  (mitochondrion Night)

2737. carbamoyl-phosphate synthase family protein
   2 ATP_m Night + H2O_m Night + HCO3- Night + L-Glutamine_m Night => Carbamoyl phosphate Night + 2 ADP_m Night + L-Glutamate_m Night + Orthophosphate_m Night  (mitochondrion Night)

2738. ornithine carbamoyltransferase, chloroplast / ornithine transcarbamylase / OTCase (OTC)
   Carbamoyl phosphate Night + L-Ornithine_m Night <=> L-Citrulline_m Night + Orthophosphate_m Night  (mitochondrion Night)

2739. glutamate-tRNA ligase (glutamyl-tRNA synthetase) (GluRS), putative
   tRNA(Gln) Night + ATP_m Night + L-Glutamate_m Night => L-Glutamyl-tRNA(Gln) Night + AMP_m Night + Pyrophosphate_m Night  (mitochondrion Night)

2740. succinate dehydrogenase
   FAD Night + Succinate_m Night <=> FADH2 Night + Fumarate Night  (mitochondrion Night)

2741. fumarate hydratase, putative / fumarase, putative
   (S)-Malate_m Night <=> Fumarate Night + H2O_m Night  (mitochondrion Night)

2742. carbonic anhydrase 1, chloroplast / carbonate dehydratase 1 (CA1)
   CO2_m Night + H2O_m Night => HCO3- Night + H+_m Night  (mitochondrion Night)

2743. malate dehydrogenase [NAD], mitochondrial
   NAD+ Night + (S)-Malate_m Night <=> H+_m Night + NADH Night + Oxaloacetate_m Night  (mitochondrion Night)

2744. isocitrate dehydrogenase subunit 2 / NAD+ isocitrate dehydrogenase subunit 2, mitochondrial
   Isocitrate Night + NAD+ Night <=> 2-Oxoglutarate_m Night + CO2_m Night + H+_m Night + NADH Night  (mitochondrion Night)

2745. 2-oxoglutarate synthase
   Reduced ferredoxin Night + CO2_m Night + Succinyl-CoA Night => Oxidized ferredoxin Night + 2-Oxoglutarate_m Night + CoA_m Night  (mitochondrion Night)

2746. enzyme N6-(dihydrolipoyl)lysine:NAD+ oxidoreductase; dihydrolipoyl dehydrogenase
   NAD+ Night <=> Enzyme N6-(lipoyl)lysine Night + H+_m Night + NADH Night  (mitochondrion Night)

2747. citrate synthase, mitochondrial, putative
   Acetyl-CoA Night + H2O_m Night + Oxaloacetate_m Night => Citrate_m Night + CoA_m Night  (mitochondrion Night)

2748. aconitate hydratase, cytoplasmic, putative / citrate hydro-lyase/aconitase, putative
   Citrate_m Night <=> Isocitrate Night  (mitochondrion Night)

2749. glycine hydroxymethyltransferase, putative / serine hydroxymethyltransferase, putative / serine/threonine aldolase, putative
   5,10-Methylenetetrahydrofolate Night + Glycine_m Night + H2O_m Night <=> Tetrahydrofolate Night + L-Serine_m Night  (mitochondrion Night)

2750. glycine decarboxylase
   Glycine_m Night + NAD+ Night + Tetrahydrofolate Night => 5,10-Methylenetetrahydrofolate Night + CO2_m Night + H+_m Night + NADH Night + NH3_m Night  (mitochondrion Night) Closed in the default model.

2751. prephenate dehydratase family protein
   L-Arogenate Night => L-Phenylalanine Night + CO2_c Night + H2O_c Night  (cytosol Night)

2752. peroxidase, putative
   L-Phenylalanine Night => 2-Phenylacetamide Night  (cytosol Night)

2753. tRNA synthetase beta subunit family protein
   ATP_c Night + L-Phenylalanine Night + tRNA(Phe)_c Night => AMP_c Night + L-Phenylalanyl-tRNA(Phe)_c Night + Pyrophosphate_c Night  (cytosol Night)

2754. tyrosine decarboxylase, putative
   L-Tyrosine Night => Tyramine Night + CO2_c Night  (cytosol Night)

2755. phenylalanine ammonia-lyase 1 (PAL1)
   L-Tyrosine Night => 4-Coumarate Night + NH3_c Night  (cytosol Night)

2756. inositol-3-phosphate synthase isozyme 2 / myo-inositol-1-phosphate synthase 2 / MI-1-P synthase 2 / IPS 2
   Inositol 1-phosphate Night <=> D-Glucose 6-phosphate Night  (cytosol Night)

2757. uridine 5'-monophosphate synthase / UMP synthase (PYRE-F) (UMPS)
   Orotidine 5'-phosphate Night => CO2_c Night + UMP Night  (cytosol Night)

2758. aconitate hydratase, cytoplasmic / citrate hydro-lyase / aconitase (ACO)
   Citrate_c Night <=> Isocitrate_c Night  (cytosol Night)